ecModel_batch (SysBioChalmers/EnzymeConstrained_humanModels): Beta oxidation of phytanic acid (peroxisomal)
Organism: Homo sapiens
36 reactions and 18 genes.

- 4,8,12-trimethyltridecanoyl-CoA + O2 => pmet_HMR_3506 in the peroxisome. (arm), encoded by ACOX3 or ACOX1.
- 12.8601 prot_O15254 [extracellular] + pmet_HMR_3506 [peroxisome] => (4R,8R,12R)-trimethyl-(2E)-tridecenoyl-CoA [peroxisome] + H2O2 [peroxisome]. (No1), encoded by ACOX3.
- (4R,8R,12R)-trimethyl-(2E)-tridecenoyl-CoA [peroxisome] + H2O [peroxisome] + 1.5288e-07 prot_P40939 [extracellular] + 1.5288e-07 prot_Q08426 [extracellular] + 1.5288e-07 prot_O75521 [extracellular] + 1.5288e-07 prot_P42126 [extracellular] => 3(R)-hydroxy-(4R,8R,12R)-trimethyl-tridecanoyl-CoA [peroxisome]. (No1), encoded by HADHA and EHHADH and ECI1 and ECI2.
- 3(R)-hydroxy-(4R,8R,12R)-trimethyl-tridecanoyl-CoA [peroxisome] + NAD+ [peroxisome] + 1.5288e-07 prot_Q08426 [extracellular] + 1.5288e-07 prot_P09110 [extracellular] + 1.5288e-07 prot_P51659 [extracellular] => 3-oxo-(4R,8R,12R)-trimethyl-tridecanoyl-CoA [peroxisome] + H+ [peroxisome] + NADH [peroxisome]. (No1), encoded by ACAA1 and EHHADH and HSD17B4.
- 3-oxo-(4R,8R,12R)-trimethyl-tridecanoyl-CoA [peroxisome] + CoA [peroxisome] + 1.8769e-05 prot_P09110 [extracellular] + 1.8769e-05 prot_Q9ULV0 [extracellular] => (2R,6R,10R)-trimethyl-hendecanoyl-CoA [peroxisome] + acetyl-CoA [peroxisome]. (No1), encoded by ACAA1 and MYO5B.
- (2R,6R,10R)-trimethyl-hendecanoyl-CoA [peroxisome] + 4.5612e-06 prot_Q9UHK6 [extracellular] => (2S,6R,10R)-trimethyl-hendecanoyl-CoA [peroxisome]. (No1), encoded by AMACR.
- (2S,6R,10R)-trimethyl-hendecanoyl-CoA + O2 => pmet_HMR_3512 in the peroxisome. (arm), encoded by ACOX3 or ACOX1.
- 12.8601 prot_O15254 [extracellular] + pmet_HMR_3512 [peroxisome] => (2S,6R,10R)-trimethyl-(2E)-hendecenoyl-CoA [peroxisome] + H2O2 [peroxisome]. (No1), encoded by ACOX3.
- (2S,6R,10R)-trimethyl-(2E)-hendecenoyl-CoA [peroxisome] + H2O [peroxisome] + 1.5288e-07 prot_P40939 [extracellular] + 1.5288e-07 prot_Q08426 [extracellular] + 1.5288e-07 prot_O75521 [extracellular] + 1.5288e-07 prot_P42126 [extracellular] => 3(R)-hydroxy-(2S,6R,10)-trimethyl-hendecanoyl-CoA [peroxisome]. (No1), encoded by HADHA and EHHADH and ECI1 and ECI2.
- 3(R)-hydroxy-(2S,6R,10)-trimethyl-hendecanoyl-CoA [peroxisome] + NAD+ [peroxisome] + 1.5288e-07 prot_Q08426 [extracellular] + 1.5288e-07 prot_P09110 [extracellular] + 1.5288e-07 prot_P51659 [extracellular] => 3-oxo-(2S,6R,10R)-trimethyl-hendecanoyl-CoA [peroxisome] + H+ [peroxisome] + NADH [peroxisome]. (No1), encoded by ACAA1 and EHHADH and HSD17B4.
- 12.8601 prot_Q15067 [extracellular] + pmet_HMR_3512 [peroxisome] => (2S,6R,10R)-trimethyl-(2E)-hendecenoyl-CoA [peroxisome] + H2O2 [peroxisome]. (No2), encoded by ACOX1.
- 12.8601 prot_Q15067 [extracellular] + pmet_HMR_3506 [peroxisome] => (4R,8R,12R)-trimethyl-(2E)-tridecenoyl-CoA [peroxisome] + H2O2 [peroxisome]. (No2), encoded by ACOX1.
- AMP [peroxisome] + phytanoyl-CoA [peroxisome] + PPi [peroxisome] + 0.00023148 prot_O14975 [extracellular] => ATP [peroxisome] + CoA [peroxisome] + phytanic acid [peroxisome]. (No1), encoded by SLC27A2.
- ATP [peroxisome] + CoA [peroxisome] + phytanic acid [peroxisome] + 0.0095785 prot_O14975 [extracellular] => AMP [peroxisome] + phytanoyl-CoA [peroxisome] + PPi [peroxisome]. (reversible) (No1), encoded by SLC27A2.
- AKG [peroxisome] + O2 [peroxisome] + phytanoyl-CoA [peroxisome] + 9.8666 prot_O14832 [extracellular] => 2-hydroxyphytanoyl-CoA [peroxisome] + CO2 [peroxisome] + succinate [peroxisome]. (No1), encoded by PHYH.
- 2-hydroxyphytanoyl-CoA [peroxisome] + 2.0576e-06 prot_Q9UJ83 [extracellular] => 2(S)-pristanal [peroxisome] + formyl-CoA [peroxisome]. (No1), encoded by HACL1.
- 2(S)-pristanal [peroxisome] + H2O [peroxisome] + NAD+ [peroxisome] + 9.8666 prot_O14832 [extracellular] => (2R,6S,10S)-pristanate [peroxisome] + 2 H+ [peroxisome] + NADH [peroxisome]. (No1), encoded by PHYH.
- (2R,6S,10S)-pristanate + ATP + CoA => pmet_HMR_3489 in the peroxisome. (arm), encoded by ACSL4 or ACSBG1 or ACOT2 or ACSL3 or ACSL1.
- 0.0095785 prot_O60488 [extracellular] + pmet_HMR_3489 [peroxisome] => (2S)-pristanoyl-CoA [peroxisome] + AMP [peroxisome] + PPi [peroxisome]. (No1), encoded by ACSL4.
- (2S)-pristanoyl-CoA + O2 => pmet_HMR_3498 in the peroxisome. (arm), encoded by ACOX3 or ACOX1.
- 12.8601 prot_O15254 [extracellular] + pmet_HMR_3498 [peroxisome] => H2O2 [peroxisome] + trans-2,3-dehydropristanoyl-CoA [peroxisome]. (No1), encoded by ACOX3.
- H2O [peroxisome] + trans-2,3-dehydropristanoyl-CoA [peroxisome] + 1.5288e-07 prot_P40939 [extracellular] + 1.5288e-07 prot_Q08426 [extracellular] + 1.5288e-07 prot_O75521 [extracellular] + 1.5288e-07 prot_P42126 [extracellular] => 3-hydroxypristanoyl-CoA [peroxisome]. (No1), encoded by HADHA and EHHADH and ECI1 and ECI2.
- 3-hydroxypristanoyl-CoA [peroxisome] + NAD+ [peroxisome] + 1.5288e-07 prot_Q08426 [extracellular] + 1.5288e-07 prot_P09110 [extracellular] + 1.5288e-07 prot_P51659 [extracellular] => 3-ketopristanoyl-CoA [peroxisome] + H+ [peroxisome] + NADH [peroxisome]. (No1), encoded by ACAA1 and EHHADH and HSD17B4.
- 12.8601 prot_Q15067 [extracellular] + pmet_HMR_3498 [peroxisome] => H2O2 [peroxisome] + trans-2,3-dehydropristanoyl-CoA [peroxisome]. (No2), encoded by ACOX1.
- (2S)-pristanoyl-CoA + AMP + PPi => pmet_HMR_3489_REV in the peroxisome. (reversible) (arm), encoded by ACSL4 or ACSBG1 or ACOT2 or ACSL3 or ACSL1.
- 0.00023148 prot_O60488 [extracellular] + pmet_HMR_3489_REV [peroxisome] => (2R,6S,10S)-pristanate [peroxisome] + ATP [peroxisome] + CoA [peroxisome]. (reversible) (No1), encoded by ACSL4.
- 0.00023148 prot_Q96GR2 [extracellular] + pmet_HMR_3489_REV [peroxisome] => (2R,6S,10S)-pristanate [peroxisome] + ATP [peroxisome] + CoA [peroxisome]. (reversible) (No2), encoded by ACSBG1.
- 8.4175e-07 prot_P49753 [extracellular] + pmet_HMR_3489_REV [peroxisome] => (2R,6S,10S)-pristanate [peroxisome] + ATP [peroxisome] + CoA [peroxisome]. (reversible) (No3), encoded by ACOT2.
- 0.00023148 prot_O95573 [extracellular] + pmet_HMR_3489_REV [peroxisome] => (2R,6S,10S)-pristanate [peroxisome] + ATP [peroxisome] + CoA [peroxisome]. (reversible) (No4), encoded by ACSL3.
- 0.00023148 prot_P33121 [extracellular] + pmet_HMR_3489_REV [peroxisome] => (2R,6S,10S)-pristanate [peroxisome] + ATP [peroxisome] + CoA [peroxisome]. (reversible) (No5), encoded by ACSL1.
- (2S)-pristanoyl-CoA [peroxisome] + 4.5612e-06 prot_Q9UHK6 [extracellular] => (2R)-pristanoyl-CoA [peroxisome]. (reversible) (No1), encoded by AMACR.
- (2R)-pristanoyl-CoA [peroxisome] + 4.5612e-06 prot_Q9UHK6 [extracellular] => (2S)-pristanoyl-CoA [peroxisome]. (No1), encoded by AMACR.
- 0.0095785 prot_Q96GR2 [extracellular] + pmet_HMR_3489 [peroxisome] => (2S)-pristanoyl-CoA [peroxisome] + AMP [peroxisome] + PPi [peroxisome]. (No2), encoded by ACSBG1.
- 8.4175e-07 prot_P49753 [extracellular] + pmet_HMR_3489 [peroxisome] => (2S)-pristanoyl-CoA [peroxisome] + AMP [peroxisome] + PPi [peroxisome]. (No3), encoded by ACOT2.
- 0.0095785 prot_O95573 [extracellular] + pmet_HMR_3489 [peroxisome] => (2S)-pristanoyl-CoA [peroxisome] + AMP [peroxisome] + PPi [peroxisome]. (No4), encoded by ACSL3.
- 0.0095785 prot_P33121 [extracellular] + pmet_HMR_3489 [peroxisome] => (2S)-pristanoyl-CoA [peroxisome] + AMP [peroxisome] + PPi [peroxisome]. (No5), encoded by ACSL1.

Genes: SLC27A2, PHYH, HACL1, ACSL4, ACSBG1, ACOT2, ACSL3, ACSL1, AMACR, ACOX3, ACOX1, HADHA, EHHADH, ECI1, ECI2, ACAA1, HSD17B4, MYO5B